One subsystem of AGORA 1.03 Gemella morbillorum M424, a genome-scale metabolic model of Gemella morbillorum M424: 6 reactions and 6 genes.

1. diaminohydroxyphosphoribosylaminopyrimidine deaminase
   2,5-Diamino-6-hydroxy-4-(5-phosphoribosylamino)-pyrimidine + H2O + H+ → 5-Amino-6-(5-phosphoribosylamino)uracil + Ammonium  (cytosol)
   Genes: g.2334.peg.1206

2. Ferroxidase, EC 1.16.3.1
   4 Fe2+ + 4 H+ + O2 → 4 Fe3+ + 2 H2O  (cytosol)
   Genes: g.2334.peg.138

3. flavin reductase (NAD), EC 1.5.1.36, 1.5.1.41
   H+ + NADH + Riboflavin → NAD+ + Reduced riboflavin  (cytosol)
   Genes: g.2334.peg.225

4. GTP diphosphokinase, EC 2.7.6.5
   ATP + GTP → AMP + Guanosine 3-diphosphate 5-triphosphate + H+  (cytosol)
   Genes: g.2334.peg.1500 or g.2334.peg.19

5. Riboflavin Kinase, EC 2.7.1.26
   ATP + Riboflavin → ADP + FMN + H+  (cytosol)
   Genes: 562982.3.peg.402

6. FMN Adenylyltransferase, EC 2.7.7.2
   ATP + FMN + H+ → FAD + Diphosphate  (cytosol)
   Genes: 562982.3.peg.402

Subsystem: Vitamin B2 metabolism